727.972 (emmamglass/PATHGENN): genome-scale metabolic model of Haemophilus influenzae
File 727.972.sbml in the GitHub repository emmamglass/PATHGENN.

The model has 978 reactions, 1038 metabolites and 648 genes. Metabolites by compartment: cytosol 989, extracellular 49.
The model file names no subsystems; reactions are grouped by the subsystem or pathway that their identifiers have in BiGG, VMH, KEGG or MetaCyc, so a group may be only a fragment of its pathway.

Subsystems (reactions, genes):
- Purine metabolism: 75, 67
- Reactions with no subsystem: 74, 68
- Pyrimidine metabolism: 66, 42
- Exchange and demand reactions: 50, 0
- Transport: 42, 0
- Fatty acid biosynthesis: 41, 13
- Glycolysis / Gluconeogenesis: 26, 29
- Cysteine and methionine metabolism: 24, 25
- Lipopolysaccharide biosynthesis: 21, 23
- Glycine, serine and threonine metabolism: 21, 26
- Ubiquinone and other terpenoid-quinone biosynthesis: 21, 22
- Metabolism of xenobiotics by cytochrome P450: 20, 3
- Amino sugar and nucleotide sugar metabolism: 19, 20
- Phenylalanine, tyrosine and tryptophan biosynthesis: 18, 20
- Folate biosynthesis: 17, 17
- Valine, leucine and isoleucine biosynthesis: 17, 10
- Pentose phosphate pathway: 16, 21
- One carbon pool by folate: 15, 11
- Fructose and mannose metabolism: 14, 19
- Nicotinate and nicotinamide metabolism: 13, 15
- Arginine and proline metabolism: 13, 14
- Vitamin B6 metabolism: 13, 9
- Pantothenate and CoA biosynthesis: 13, 12
- Alanine, aspartate and glutamate metabolism: 13, 13
- Porphyrin and chlorophyll metabolism: 12, 15
- Valine, leucine and isoleucine degradation: 12, 5
- Lysine biosynthesis: 10, 11
- Histidine metabolism: 10, 10
- Starch and sucrose metabolism: 10, 10
- Riboflavin metabolism: 10, 10
- Thiamine metabolism: 10, 10
- Glycerophospholipid metabolism: 10, 14
- Terpenoid backbone biosynthesis: 10, 9
- Selenocompound metabolism: 9, 20
- Glyoxylate and dicarboxylate metabolism: 9, 15
- Methane metabolism: 9, 11
- Tryptophan metabolism: 9, 8
- Pentose and glucuronate interconversions: 9, 8
- Drug metabolism - other enzymes: 9, 10
- Pyruvate metabolism: 8, 12
- Galactose metabolism: 8, 7
- Fatty acid elongation: 8, 2
- Citrate cycle (TCA cycle): 7, 13
- Biotin metabolism: 7, 9
- Phenylalanine metabolism: 6, 9
- Glucosinolate biosynthesis: 6, 1
- Propanoate metabolism: 6, 10
- Glutathione metabolism: 5, 8
- Peptidoglycan biosynthesis: 5, 7
- Sulfur metabolism: 5, 7
- Glycerolipid metabolism: 4, 6
- Aminobenzoate degradation: 4, 6
- Benzoate degradation: 4, 4
- Chloroalkane and chloroalkene degradation: 4, 2
- Drug metabolism - cytochrome P450: 4, 3
- Chlorocyclohexane and chlorobenzene degradation: 4, 1
- Streptomycin biosynthesis: 3, 3
- Nitrogen metabolism: 3, 9
- D-Glutamine and D-glutamate metabolism: 3, 4
- Fatty Acid Degradation: 3, 3
- Nitrotoluene degradation: 3, 1
- Sphingolipid metabolism: 2, 4
- D-Alanine metabolism: 2, 2
- Carbon fixation in photosynthetic organisms: 2, 3
- molybdenum cofactor biosynthesis: 2, 7
- Butanoate metabolism: 2, 3
- Lysine degradation: 2, 3
- Cyanoamino acid metabolism: 2, 2
- beta-Alanine metabolism: 2, 2
- Toluene degradation: 2, 1
- Naphthalene degradation: 2, 1
- Taurine and hypotaurine metabolism: 2, 2
- Inositol phosphate metabolism: 2, 1
- pyoverdine I biosynthesis: 2, 0
- pyruvate fermentation to acetate and lactate I: 1, 4
- Steroid hormone biosynthesis: 1, 2
- enterobacterial common antigen biosynthesis: 1, 2
- Biosynthesis of ansamycins: 1, 2
- Limonene and pinene degradation: 1, 2
- Caprolactam degradation: 1, 2
- Styrene degradation: 1, 1
- Kdo transfer to lipid IVA III (Chlamydia): 1, 3
- Glycosphingolipid biosynthesis - ganglio series: 1, 1
- Phenylpropanoid biosynthesis: 1, 2
- ribose phosphorylation: 1, 1
- Lipoic acid metabolism: 1, 1
- unsaturated, even numbered fatty acid beta-oxidation: 1, 1
- superpathway of cytosolic glycolysis (plants), pyruvate dehydrogenase and TCA cycle: 1, 4
- mannosylfructose biosynthesis: 1, 1
- base-degraded thiamine salvage: 1, 1
- cyanate degradation: 1, 1
- C5-Branched dibasic acid metabolism: 1, 2
- Tyrosine metabolism: 1, 1
- Retinol metabolism: 1, 1
- Xylene degradation: 1, 1
- superpathway of seleno-compound metabolism: 1, 3
- citrate lyase activation: 1, 1
- Synthesis and degradation of ketone bodies: 1, 1
- Biosynthesis of unsaturated fatty acids: 1, 1
- glycerol degradation V: 1, 1
- superpathway of (Kdo)2-lipid A biosynthesis: 1, 1
- iron reduction and absorption: 1, 0
- L-methionine biosynthesis IV (archaea): 1, 0
- L-lysine biosynthesis I: 1, 0
- assimilatory sulfate reduction II: 1, 0
- 1,3-propanediol biosynthesis (engineered): 1, 0

Biomass reaction Biomass Reaction: 0.4 Protein biosynthesis + 0.15 RNA transcription + 0.05 DNA replication + 0.05 Lipid + 0.2 Cofactor Pool + 20 H2O + 20 ATP => Biomass + 20 ADP + 20 Phosphate